Lactobacillus kunkeei strain LAfl (Tjmoutinho/Lactobacillus): Naphthalene degradation
Organism: Apilactobacillus kunkeei
7 reactions and 4 genes.
The model file names no subsystems; reactions are grouped by the subsystem or pathway that their identifiers have in BiGG, VMH, KEGG or MetaCyc, so a group may be only a fragment of its pathway.

- H2O + NAD + 3-Methylsalicylaldehyde <=> NADH + 2 H+ + 3-Methylsalicylate in the cytosol. rxn04723 (EC 1.2.1.-), encoded by 148814_._19_._peg_._1145.
- NAD + (2-Naphthyl)methanol <=> NADH + H+ + 2-Naphthaldehyde in the cytosol. (2-naphthyl)methanol:NAD+ oxidoreductase (EC 1.1.1.1), encoded by 148814_._19_._peg_._1076 or 148814_._19_._peg_._1375 or 148814_._19_._peg_._145.
- H2O + NAD + 2-Naphthaldehyde <=> NADH + 2 H+ + 2-Naphthoic acid in the cytosol. rxn04737 (EC 1.2.1.-), encoded by 148814_._19_._peg_._1145.
- H2O + NAD + Salicylaldehyde <=> NADH + 2 H+ + SALC in the cytosol. salicylaldehyde:NAD+ oxidoreductase (EC 1.2.1.-, 1.2.1.65), encoded by 148814_._19_._peg_._1145.
- NAD + 1-Naphthalenemethanol <=> NADH + H+ + 1-Naphthaldehyde in the cytosol. 1-hydroxymethylnaphthalene:NAD+ oxidoreductase (EC 1.1.1.1), encoded by 148814_._19_._peg_._1076 or 148814_._19_._peg_._1375 or 148814_._19_._peg_._145.
- H2O + NAD + 1-Naphthaldehyde <=> NADH + 2 H+ + 1-Naphthoic acid in the cytosol. rxn04727 (EC 1.2.1.-), encoded by 148814_._19_._peg_._1145.
- H2O + NAD + 4-Hydroxymethylsalicylaldehyde <=> NADH + 2 H+ + 4-Hydroxymethylsalicylate in the cytosol. rxn04744 (EC 1.2.1.-), encoded by 148814_._19_._peg_._1145.

Genes: 148814_._19_._peg_._1145, 148814_._19_._peg_._1076, 148814_._19_._peg_._1375, 148814_._19_._peg_._145